# Cardiolipin Biosynthesis CL(10:0/i-12:0/i-17:0/18:0) (SMP0180552)

Organism: Homo sapiens
Category: Metabolic

## Summary
Cardiolipin (CL) is an important component of the inner mitochondrial membrane where it constitutes about 20% of the total lipid composition. It is essential for the optimal function of numerous enzymes that are involved in mitochondrial energy metabolism (Wikipedia). Cardiolipin biosynthesis occurs mainly in the mitochondria, but there also exists an alternative synthesis route for CDP-diacylglycerol that takes place in the endoplasmic reticulum. This second route may supplement this pathway. All membrane-localized enzymes are coloured dark green in the image. First, dihydroxyacetone phosphate (or glycerone phosphate) from glycolysis is used by the cytosolic enzyme glycerol-3-phosphate dehydrogenase [NAD(+)] to synthesize sn-glycerol 3-phosphate. Second, the mitochondrial outer membrane enzyme glycerol-3-phosphate acyltransferase esterifies an acyl-group to the sn-1 position of sn-glycerol 3-phosphate to form 1-acyl-sn-glycerol 3-phosphate (lysophosphatidic acid or LPA). Third, the enzyme 1-acyl-sn-glycerol-3-phosphate acyltransferase converts LPA into phosphatidic acid (PA or 1,2-diacyl-sn-glycerol 3-phosphate) by esterifying an acyl-group to the sn-2 position of the glycerol backbone. PA is then transferred to the inner mitochondrial membrane to continue cardiolipin synthesis. Fourth, magnesium-dependent phosphatidate cytidylyltransferase catalyzes the conversion of PA into CDP-diacylglycerol. Fifth, CDP-diacylglycerol--glycerol-3-phosphate 3-phosphatidyltransferase synthesizes phosphatidylglycerophosphate (PGP). Sixth, phosphatidylglycerophosphatase and protein-tyrosine phosphatase dephosphorylates PGP to form phosphatidylglycerol (PG). Last, cardiolipin synthase catalyzes the synthesis of cardiolipin by transferring a phosphatidyl group from a second CDP-diacylglycerol to PG. It requires a divalent metal cation cofactor.

## References
PMID 16678169, PMID 21173190, PMID 22409430, PMID 18238778, PMID 16460752, PMID 24549054, PMID 7772607, PMID 14702039, PMID 17974005